One subsystem of Generated by homology with MetaCyc database (JunGeng/Microbiota-D3), a genome-scale metabolic model of Parabacteroides distasonis ATCC 8503: 3 reactions and 3 genes.

1. arginase, EC 3.5.3.1
   L-arginine + H2O <-> L-ornithine + urea  (system)
   Genes: rocF

2. ornithine aminotransferase;ornithine delta-transaminase;ornithine delta-aminotransferase;ornithine-delta-aminotransferase, EC 2.6.1.13
   2-oxoglutarate + L-ornithine <-> L-glutamate + L-glutamate-5-semialdehyde  (system)
   Genes: WP_005861033.1

3. pyrroline-5-carboxylate reductase;PCA reductase, EC 1.5.1.2
   (S)-1-pyrroline-5-carboxylate + NADH-P-OR-NOP + 2 H+ -> NAD(P)+ + L-proline  (system)
   Genes: WP_005854240.1

Subsystem: L-arginine degradation VI (arginase 2 pathway)